seed.pwy410 in an organism or community that the file does not name
Subsystem of Methanothermobacter_A_sp_ (MetabioinfomicsLab/Sanguineti_2025_code), a genome-scale metabolic model of an organism or community that the file does not name. It holds 7 reactions and 2 genes.

1. L-Aspartate:2-oxoglutarate aminotransferase (rxn00260_c0), EC 2.6.1.1
   2-Oxoglutarate + L-Aspartate ⇌ Oxaloacetate + L-Glutamate  (cytosol)
   Genes: mca_mca_bin_63425_contig_180027_48_1082

2. L-Phenylalanine:2-oxoglutarate aminotransferase (rxn00493_c0), EC 2.6.1.1
   2-Oxoglutarate + L-Phenylalanine ⇌ L-Glutamate + Phenylpyruvate  (cytosol)
   Genes: mca_mca_bin_63425_contig_11474_1425_334 or mca_mca_bin_63425_contig_180027_48_1082

3. L-Tyrosine:2-oxoglutarate aminotransferase (rxn00527_c0), EC 2.6.1.1
   2-Oxoglutarate + L-Tyrosine ⇌ L-Glutamate + p-hydroxyphenylpyruvate  (cytosol)
   Genes: mca_mca_bin_63425_contig_11474_1425_334 or mca_mca_bin_63425_contig_180027_48_1082

4. L-Cysteine:2-oxoglutarate aminotransferase (rxn00647_c0), EC 2.6.1.1
   2-Oxoglutarate + L-Cysteine ⇌ L-Glutamate + Mercaptopyruvate  (cytosol)
   Genes: mca_mca_bin_63425_contig_180027_48_1082

5. L-Cysteate:2-oxoglutarate aminotransferase (rxn01757_c0), EC 2.6.1.1
   2-Oxoglutarate + L-Cysteate ⇌ L-Glutamate + 3-Sulfopyruvate  (cytosol)
   Genes: mca_mca_bin_63425_contig_180027_48_1082

6. 3-Sulfino-L-alanine:2-oxoglutarate aminotransferase (rxn01906_c0), EC 2.6.1.1
   2-Oxoglutarate + 3-Sulfinoalanine ⇌ L-Glutamate + 3-Sulfinopyruvate  (cytosol)
   Genes: mca_mca_bin_63425_contig_180027_48_1082

7. L-erythro-4-Hydroxyglutamate:2-oxoglutarate aminotransferase (rxn15507_c0), EC 2.6.1.1
   2-Oxoglutarate + (2S,4R)-2-amino-4-hydroxypentanedioate ⇌ L-Glutamate + (2R)-2-hydroxy-4-oxopentanedioate  (cytosol)
   Genes: mca_mca_bin_63425_contig_180027_48_1082

Genes: mca_mca_bin_63425_contig_180027_48_1082, mca_mca_bin_63425_contig_11474_1425_334